Cardiolipin Biosynthesis CL(13:0/a-13:0/i-20:0/i-20:0) (PW272606)

Organism: Mus musculus
Category: Metabolic
Propagated by homology from PW198116

Description
Cardiolipin (CL) is an important component of the inner mitochondrial membrane where it constitutes about 20% of the total lipid composition. It is essential for the optimal function of numerous enzymes that are involved in mitochondrial energy metabolism (Wikipedia). Cardiolipin biosynthesis occurs mainly in the mitochondria, but there also exists an alternative synthesis route for CDP-diacylglycerol that takes place in the endoplasmic reticulum. This second route may supplement this pathway. All membrane-localized enzymes are coloured dark green in the image. First, dihydroxyacetone phosphate (or glycerone phosphate) from glycolysis is used by the cytosolic enzyme glycerol-3-phosphate dehydrogenase [NAD(+)] to synthesize sn-glycerol 3-phosphate. Second, the mitochondrial outer membrane enzyme glycerol-3-phosphate acyltransferase esterifies an acyl-group to the sn-1 position of sn-glycerol 3-phosphate to form 1-acyl-sn-glycerol 3-phosphate (lysophosphatidic acid or LPA). Third, the enzyme 1-acyl-sn-glycerol-3-phosphate acyltransferase converts LPA into phosphatidic acid (PA or 1,2-diacyl-sn-glycerol 3-phosphate) by esterifying an acyl-group to the sn-2 position of the glycerol backbone. PA is then transferred to the inner mitochondrial membrane to continue cardiolipin synthesis. Fourth, magnesium-dependent phosphatidate cytidylyltransferase catalyzes the conversion of PA into CDP-diacylglycerol. Fifth, CDP-diacylglycerol--glycerol-3-phosphate 3-phosphatidyltransferase synthesizes phosphatidylglycerophosphate (PGP). Sixth, phosphatidylglycerophosphatase and protein-tyrosine phosphatase dephosphorylates PGP to form phosphatidylglycerol (PG). Last, cardiolipin synthase catalyzes the synthesis of cardiolipin by transferring a phosphatidyl group from a second CDP-diacylglycerol to PG. It requires a divalent metal cation cofactor.

Reactions among these elements
1. Dihydroxyacetone phosphate + NADH => Glycerol 3-phosphate + NAD; catalyst: Glycerol-3-phosphate dehydrogenase [NAD(+)], cytoplasmic (Gpd1)

Proteins
Glycerol-3-phosphate dehydrogenase [NAD(+)], cytoplasmic (Gpd1, P13707); Glycerol-3-phosphate dehydrogenase [NAD(+)], cytoplasmic (Gpd1, Q5DTS5); 1-Acyl-sn-glycerol-3-phosphate acyltransferase epsilon (Agpat5, Q9D1E8); 1-acyl-sn-glycerol-3-phosphate acyltransferase epsilon (Agpat5, Q8CGN6); Phosphatidate cytidylyltransferase 2 (Cds2, Q99L43); Phosphatidate cytidylyltransferase 2 (Cds2, Q6NSU1); CDP-diacylglycerol--glycerol-3-phosphate 3-phosphatidyltransferase, mitochondrial (Pgs1, Q8BHF7); CDP-diacylglycerol--glycerol-3-phosphate 3-phosphatidyltransferase, mitochondrial (Pgs1, Q8R4R7); Phosphatidylglycerophosphatase and protein-tyrosine phosphatase 1 (Ptpmt1, Q66GT5); Phosphatidylglycerophosphatase and protein-tyrosine phosphatase 1 (Ptpmt1, Q9D622); Glycerol-3-phosphate acyltransferase; Cardiolipin synthase

Genes in the diagram
Gpam, Crls1

Metabolites
Anteisotridecanoyl-CoA; CDP-DG(i-20:0/i-20:0); Coenzyme A; Cytidine monophosphate; Cytidine triphosphate; Dihydroxyacetone phosphate; Glycerol 3-phosphate; Hydrogen Ion; NAD; NADH; PG(16:0/16:0); Phosphate; Pyrophosphate; Tridecanoyl-CoA; Water